D-Glutamine and D-glutamate metabolism in Rhodopirellula baltica (strain SH1)
Subsystem of Path2Models BMID000000141800, a genome-scale metabolic model of Rhodopirellula baltica (strain SH1). It holds 3 reactions and 5 genes.
The model assigns no subsystems; reactions are grouped by the KEGG pathway of their KEGG reaction, so a group may be only a fragment of its pathway. Arrows are two-way because the pipeline did not curate directions.

reaction | equation | compartment | EC | gene rule | PMID
MNXR32746_i: L-Glutamine amidohydrolase | H2O + L-glutamine zwitterion <-> NH4(+) + L-glutamate | intracellular | 1.4.1.13, 1.4.7.1, 3.5.1.2, 3.5.1.38, 4.3.3.6, 6.3.5.4, 6.3.5.5 | RB7247 | -
MNXR32818_i: L-glutamate:NAD+ oxidoreductase (deaminating) | H2O + NAD(+) + L-glutamate <-> H(+) + NADH(2-) + NH4(+) + 2-oxoglutarate | intracellular | 1.4.1.2, 1.4.1.3, 1.4.1.4 | RB6930 or RB12864 or RB5653 or RB5654 | -
MNXR33333_i: L-Glutamate:NADP+ oxidoreductase (deaminating) | H2O + NADP(+) + L-glutamate <-> H(+) + NH4(+) + 2-oxoglutarate + NADPH | intracellular | 1.4.1.13, 1.4.1.2, 1.4.1.3, 1.4.1.4 | RB6930 or RB12864 or RB5653 or RB5654 | -

Genes: RB6930, RB12864, RB5653, RB5654, RB7247